Streptomycin biosynthesis in Streptococcus pneumoniae TCH8431/19A
Subsystem of 525381.4 (emmamglass/PATHGENN), a genome-scale metabolic model of Streptococcus pneumoniae TCH8431/19A. It holds 7 reactions and 11 genes.
The model file names no subsystems; reactions are grouped by the subsystem or pathway that their identifiers have in BiGG, VMH, KEGG or MetaCyc, so a group may be only a fragment of its pathway.
Gene identifiers with a prefix, such as spv:SPH_0466, appear to be sequence matches in KEGG and can belong to other species.

1. Dttp:Alpha-D-Glucose-1-Phosphate Thymidylyltransferase, EC 2.7.7.24
   Glucose-1-phosphate + TTP <=> dTDPglucose + PPi  (cytosol)
   Genes: spv:SPH_0466

2. Dtdp-Glucose 4,6-Dehydratase, EC 4.2.1.46
   dTDPglucose => H2O + dTDP-4-oxo-6-deoxy-D-glucose  (cytosol)
   Genes: snc:HMPREF0837_10659

3. dTDP-4-dehydro-6-deoxy-D-glucose 3,5-epimerase, EC 5.1.3.13
   dTDP-4-oxo-6-deoxy-D-glucose <=> dTDP-4-oxo-L-rhamnose  (cytosol)
   Genes: spv:SPH_0467

4. Dtdp-4-Dehydrorhamnose Reductase, EC 1.1.1.133
   NADPH + H+ + dTDP-4-oxo-L-rhamnose <=> dTDP-rhamnose + NADP  (cytosol)
   Genes: snc:HMPREF0837_10660

5. Hexokinase, EC 2.7.1.1, 2.7.1.2
   D-Glucose + ATP <=> D-glucose-6-phosphate + ADP + H+  (cytosol)
   Genes: cbe:Cbei_4565 or snt:SPT_0692 or fmo:C4N19_01680 or myl:C3E77_01360 or sui:SSUJS14_0202

6. Myo-Inositol-1(Or 4)-Monophosphatase, EC 3.1.3.25
   Inositol 3-phosphate + H2O => Phosphate + L-Inositol  (cytosol)
   Genes: snt:SPT_0871

7. myo-Inositol:NAD+ 2-oxidoreductase, EC 1.1.1.18
   L-Inositol + NAD <=> 2-Inosose + NADH + H+  (cytosol)
   Genes: arf:AR1Y2_2785

Genes: spv:SPH_0466, cbe:Cbei_4565, snt:SPT_0692, fmo:C4N19_01680, myl:C3E77_01360, sui:SSUJS14_0202, spv:SPH_0467, arf:AR1Y2_2785, snc:HMPREF0837_10659, snt:SPT_0871, snc:HMPREF0837_10660